L-valine degradation II in an organism or community that the file does not name
Subsystem of akk_GCF_018847015.1 (Zhangjyfree/fast-mic-manuscript), a genome-scale metabolic model of an organism or community that the file does not name. It holds 4 reactions and 3 genes.

- NAD + Glycerol ⇌ H+ + NADH + D-Glyceraldehyde in the cytosol. Glycerol:NAD+ oxidoreductase (EC 1.1.1.21), encoded by NZ_CP072018_1_232 or NZ_CP072018_1_2345 or NZ_CP072018_1_886.
- 2-Oxoglutarate + L-Leucine ⇌ L-Glutamate + 4MOP in the cytosol. L-Leucine:2-oxoglutarate aminotransferase (EC 2.6.1.42), no gene assigned.
- 2-Oxoglutarate + L-Valine ⇌ L-Glutamate + 3-Methyl-2-oxobutanoate in the cytosol. L-Valine:2-oxoglutarate aminotransferase (EC 2.6.1.42), no gene assigned.
- 2-Oxoglutarate + L-Isoleucine ⇌ L-Glutamate + 3MOP in the cytosol. L-Isoleucine:2-oxoglutarate aminotransferase (EC 2.6.1.42), no gene assigned.

Genes: NZ_CP072018_1_232, NZ_CP072018_1_2345, NZ_CP072018_1_886